Path2Models BMID000000141083: Fructose and mannose metabolism
Organism: Veillonella parvula (strain ATCC 10790 / DSM 2008 / JCM 12972 / Te3)
10 reactions and 12 genes.
The model assigns no subsystems; reactions are grouped by the KEGG pathway of their KEGG reaction, so a group may be only a fragment of its pathway. Arrows are two-way because the pipeline did not curate directions.

reaction | equation | compartment | EC | gene rule | PMID
MNXR2184_i: D-fructose-1,6-bisphosphate D-glyceraldehyde-3-phosphate-lyase (glycerone-phosphate-forming) | D-fructofuranose 1,6-bisphosphate(4-) <=> D-glyceraldehyde 3-phosphate + glycerone phosphate | intracellular | 4.1.2.13 | Vpar_1150 or MetaCyc_GHOS_1179_MONOMER | -
MNXR5115_i: D-glyceraldehyde-3-phosphate aldose-ketose-isomerase | glycerone phosphate <=> D-glyceraldehyde 3-phosphate | intracellular | 5.3.1.1 | Vpar_1088 or MetaCyc_GHOS_1117_MONOMER | -
MNXR2185_i: D-Fructose 1-phosphate D-glyceraldehyde-3-phosphate-lyase | D-glyceraldehyde + glycerone phosphate <=> D-fructofuranose 1-phosphate(2-) | intracellular | 4.1.2.13 | Vpar_1150 | -
MNXR59461_i: Protein-N(pai)-phosphohistidine:sugar N(pai)-phosphotransferase | 2 H(+) + Protein histidine + D-fructofuranose 1-phosphate(2-) <=> beta-D-fructofuranose + Protein N(pi)-phospho-L-histidine | intracellular | 2.7.1.69 | Vpar_1578 | -
MNXR20480_i: ATP:D-fructose 1-phosphotransferase | H(+) + ADP + D-fructofuranose 1-phosphate(2-) <=> beta-D-fructofuranose + ATP | intracellular | 2.7.1.3 | Vpar_1578 | -
MNXR35952_i: ATP:D-fructose 6-phosphotransferase | H(+) + ADP + beta-D-fructofuranose 6-phosphate(2-) <=> beta-D-fructofuranose + ATP | intracellular | 2.7.1.1, 2.7.1.4 | MetaCyc_GHOS_112_MONOMER | -
MNXR2301_i: ATP:D-fructose-1-phosphate 6-phosphotransferase | H(+) + D-fructofuranose 1,6-bisphosphate(4-) + ADP <=> ATP + D-fructofuranose 1-phosphate(2-) | intracellular | 2.7.1.56 | Vpar_1577 or MetaCyc_GHOS_1639_MONOMER | -
MNXR39694_i: ATP:D-fructose-6-phosphate 1-phosphotransferase | H(+) + D-fructofuranose 1,6-bisphosphate(4-) + ADP <=> ATP + beta-D-fructofuranose 6-phosphate(2-) | intracellular | 2.7.1.11 | Vpar_1073 or Vpar_0516 or MetaCyc_GHOS_1102_MONOMER | -
MNXR39683_i: D-Fructose-1,6-bisphosphate 1-phosphohydrolase | H2O + D-fructofuranose 1,6-bisphosphate(4-) <=> beta-D-fructofuranose 6-phosphate(2-) + phosphate | intracellular | 3.1.3.11 | Vpar_0516 or Vpar_1073 or MetaCyc_GHOS_533_MONOMER | -
MNXR39690_i: diphosphate:D-fructose-6-phosphate 1-phosphotransferase | H(+) + D-fructofuranose 1,6-bisphosphate(4-) + phosphate <=> diphosphate(3-) + beta-D-fructofuranose 6-phosphate(2-) | intracellular | 2.7.1.90 | Vpar_0516 or Vpar_1073 or MetaCyc_GHOS_1102_MONOMER | -